One subsystem of Homo sapiens (draeger-lab/SBTabEditor), a genome-scale metabolic model of Homo sapiens: 21 reactions and 21 genes.

reaction | equation | compartment | EC | gene rule | PMID
Dihydoorotic acid dehydrogenase (quinone10) | (S)-Dihydroorotate [cytosol] + Ubiquinone-10 [mitochondria] => Orotate [cytosol] + Ubiquinol-10 [mitochondria] | several | - | DHODH | -
Orotate phosphoribosyltransferase | Orotidine 5'-phosphate + Diphosphate <=> Orotate + 5-Phospho-alpha-D-ribose 1-diphosphate | cytosol | 2.4.2.10 | UMPS | -
Uracil phosphoribosyltransferase | 5-Phospho-alpha-D-ribose 1-diphosphate + Uracil => Diphosphate + UMP | cytosol | 2.4.2.9 | UPRT | -
Uridine kinase  ATPUridine | ATP + Uridine => ADP + H+ + UMP | cytosol | 2.7.1.213, 2.7.1.48 | UCK1 or UCK2 or UCKL1 | -
DTMP Kinase | DATP + DTMP <=> DADP + DTDP | mitochondria | - | - | -
Nucleoside-Diphosphate Kinase | DATP + DTDP <=> DADP + DTTP | mitochondria | - | NME4 | -
Nucleoside-Diphosphate Kinase | DATP + DTDP <=> DADP + DTTP | cytosol | - | - | -
RE2954 | DTDP + H+ + Phosphoenolpyruvate <=> DTTP + Pyruvate | cytosol | - | PKM | -
Nucleoside-Diphosphate Kinase | DATP + DTDP <=> DADP + DTTP | nucleus | - | NME1 or NME2 | -
Ribonucleoside-Diphosphate Reductase | Reduced thioredoxin + UTP <=> DUTP + H2O + Oxidized thioredoxin | nucleus | - | RRM2B | -
Thymidine Kinase | DGTP + Deoxyuridine <=> DGDP + DUMP + H+ | cytosol | - | - | -
Thymidine Kinase | DGTP + Deoxyuridine <=> DGDP + DUMP + H+ | mitochondria | - | TK2 | -
DTMP kinase in mitochondria | ATP + DTMP => ADP + DTDP | mitochondria | 2.7.4.12, 2.7.4.13, 2.7.4.9 | DTYMK | -
Uridine kinase (ITP:Uridine) | ITP + Uridine => H+ + IDP + UMP | cytosol | 2.7.1.48 | - | -
Carbamoyl-phosphate synthase (glutamine-hydrolysing) | 2 ATP + L-Glutamine + H2O + Bicarbonate => 2 ADP + Carbamoyl phosphate + L-Glutamate + 2 H+ + Phosphate | cytosol | 6.3.5.5 | CAD | -
Aspartate carbamoyltransferase | L-Aspartate + Carbamoyl phosphate <=> N-Carbamoyl-L-aspartate + H+ + Phosphate | cytosol | 2.1.3.2 | CAD | -
Dihydroorotase | (S)-Dihydroorotate + H2O <=> N-Carbamoyl-L-aspartate + H+ | cytosol | 3.5.2.3 | CAD | -
CTP synthase (glutamine) | ATP + L-Glutamine + H2O + UTP => ADP + CTP + L-Glutamate + 2 H+ + Phosphate | cytosol | 6.3.4.2 | CTPS1 or CTPS2 | -
Orotidine-5'-phosphate decarboxylase | H+ + Orotidine 5'-phosphate => CO2 + UMP | cytosol | 4.1.1.23 | UMPS | -
Cytidine kinase (GTP) | Cytidine + GTP => CMP + GDP + H+ | cytosol | 2.7.1.213, 2.7.1.48 | FN3K or FN3KRP or FAM20B or NOL9 or FGGY | -
DCTP deaminase | DCTP + H2O + H+ => DUTP + Ammonium | cytosol | 3.5.4.13 | - | -

Genes: CAD, DHODH, UMPS, UCK1, UCK2, UCKL1, NME4, NME1, NME2, RRM2B, TK2, PKM, DTYMK, CTPS1, CTPS2, FN3K, FN3KRP, FAM20B, NOL9, FGGY, UPRT

Subsystem: Pyrimidine synthesis